One subsystem of Recon3_3 (opencobra/COBRA.papers), a genome-scale metabolic model of Homo sapiens: 223 reactions and 16 genes (part 2 of 2).
The model file names no subsystems; reactions are grouped by the subsystem or pathway that their identifiers have in BiGG, VMH, KEGG or MetaCyc, so a group may be only a fragment of its pathway.

125. Lipid, Flip-Flop Intracellular Transport
   5Beta-Cholestane-3Alpha,7Alpha-Diol [cytosol] ⇌ 5Beta-Cholestane-3Alpha,7Alpha-Diol [endoplasmic reticulum]
   Evidence: PMID 12840657
   Note: cholesterol precursor, transport by "diffusion" -> actually beleived to be flip-flop mechanism (PMID: 12840657). NJ

126. Lipid, Flip-Flop Intracellular Transport
   7Alpha,12Alpha-Dihydroxycholest-4-En-3-One [cytosol] ⇌ 7Alpha,12Alpha-Dihydroxycholest-4-En-3-One [endoplasmic reticulum]
   Evidence: PMID 12840657
   Note: cholesterol precursor, transport by "diffusion" -> actually beleived to be flip-flop mechanism (PMID: 12840657). NJ

127. Lipid, Flip-Flop Intracellular Transport
   7Alpha,12Alpha-Dihydroxycholest-4-En-3-One [mitochondrion] ⇌ 7Alpha,12Alpha-Dihydroxycholest-4-En-3-One [endoplasmic reticulum]
   Evidence: PMID 12840657
   Note: cholesterol precursor, transport by "diffusion" -> actually beleived to be flip-flop mechanism (PMID: 12840657). NJ

128. 24 Trihydroxy Cholesterol Transport
   (24S)-7Alpha,24-Dihydroxycholesterol [endoplasmic reticulum] ⇌ (24S)-7Alpha,24-Dihydroxycholesterol [cytosol]
   Note: unknown mechanism NJ

129. 25 Trihydroxy Cholesterol Transport
   7Alpha,25-Dihydroxycholesterol [endoplasmic reticulum] ⇌ 7Alpha,25-Dihydroxycholesterol [cytosol]
   Note: unknown mechanism NJ

130. 27 Trihydroxy Cholesterol Transport
   7Alpha,27-Dihydroxycholesterol [endoplasmic reticulum] ⇌ 7Alpha,27-Dihydroxycholesterol [cytosol]
   Note: unknown mechanism NJ

131. Lipid, Flip-Flop Intracellular Transport
   5Beta-Cholestane-3Alpha,7Alpha,12Alpha-Triol [cytosol] ⇌ 5Beta-Cholestane-3Alpha,7Alpha,12Alpha-Triol [endoplasmic reticulum]
   Evidence: PMID 12840657
   Note: cholesterol precursor, transport by "diffusion" -> actually beleived to be flip-flop mechanism (PMID: 12840657). NJ

132. Transport Reaction
   Myo-Inositol [cytosol] → Myo-Inositol [endoplasmic reticulum]
   Evidence: PMID 10785372, 1313850, 1992775, 3085711, 7822436, 8240303

133. Free Diffusion
   Alpha-D-Ribose 5-Phosphate [cytosol] ⇌ Alpha-D-Ribose 5-Phosphate [endoplasmic reticulum]
   Evidence: PMID 7419607

134. Free Diffusion
   D-Ribulose 5-Phosphate [cytosol] ⇌ D-Ribulose 5-Phosphate [endoplasmic reticulum]
   Evidence: PMID 16756494

135. Postulated Transport Reaction
   Uridine-5'-Diphosphate-Glucose [cytosol] ⇌ Uridine-5'-Diphosphate-Glucose [endoplasmic reticulum]
   Evidence: PMID 7050120

136. UDP-Glc Endoplasmic Reticulum Transport via CMP Antiport
   Uridine-5'-Diphosphate-Glucose [cytosol] + Uridine-5'-Monophosphate [endoplasmic reticulum] ⇌ Uridine-5'-Monophosphate [cytosol] + Uridine-5'-Diphosphate-Glucose [endoplasmic reticulum]
   Evidence: PMID 10369669

137. UDPglca Endoplasmic Reticulum Transport via UMP Antiport
   Uridine-5'-Monophosphate [cytosol] + Uridine-5'-Diphosphate-Glucuronate [endoplasmic reticulum] ⇌ Uridine-5'-Diphosphate-Glucuronate [cytosol] + Uridine-5'-Monophosphate [endoplasmic reticulum]
   Genes: SLC35D1
   Evidence: PMID 11322953

138. Utilized Transport
   Uridine-5'-Diphosphate-Glucuronate [cytosol] ⇌ Uridine-5'-Diphosphate-Glucuronate [endoplasmic reticulum]
   Evidence: PMID 16611737, 18307097

139. UDP-Xyl Endoplasmic Reticular Transport via CMP Antiport
   Uridine-5'-Monophosphate [endoplasmic reticulum] + Uridine-5'-Diphosphate-Alpha-D-Xylose [cytosol] ⇌ Uridine-5'-Monophosphate [cytosol] + Uridine-5'-Diphosphate-Alpha-D-Xylose [endoplasmic reticulum]

140. UDP-Galnac Endoplasmic Reticulum Transport via CMP Antiport
   Uridine-5'-Monophosphate [endoplasmic reticulum] + Uridine-5'-Diphosphate-N-Acetyl-D-Galactosamine [cytosol] ⇌ Uridine-5'-Monophosphate [cytosol] + Uridine-5'-Diphosphate-N-Acetyl-D-Galactosamine [endoplasmic reticulum]
   Genes: SLC35D1
   Evidence: PMID 11322953

141. UMP Transport, Endoplasmatic Reticulum
   Uridine-5'-Monophosphate [cytosol] ⇌ Uridine-5'-Monophosphate [endoplasmic reticulum]
   Evidence: PMID 10462544, 11912132

142. DrugMetabolite Transporter (Dmt) Tcdb:2.A.7.12.7
   Uridine-5'-Diphosphate-N-Acetyl-Alpha-D-Glucosamine [cytosol] + Uridine-5'-Monophosphate [endoplasmic reticulum] → Uridine-5'-Monophosphate [cytosol] + Uridine-5'-Diphosphate-N-Acetyl-Alpha-D-Glucosamine [endoplasmic reticulum]
   Genes: SLC35A3
   Evidence: PMID 12759756, 17466261, 9759482
   Note: UGLCNACtg but different compartment

143. HMR 6385
   Uridine-5'-Diphosphate-D-Galactose [cytosol] + Uridine-5'-Monophosphate [endoplasmic reticulum] → Uridine-5'-Monophosphate [cytosol] + Uridine-5'-Diphosphate-D-Galactose [endoplasmic reticulum]
   Genes: SLC35A2
   Evidence: PMID 12759756

144. Postulated Transport Reaction
   Cytidine 5'-Monophosphate [cytosol] ⇌ Cytidine 5'-Monophosphate [endoplasmic reticulum]
   Evidence: PMID 7325681

145. Postulated Transport Reaction
   N-Acetyl-D-Glucosamine [cytosol] ⇌ N-Acetyl-D-Glucosamine [endoplasmic reticulum]
   Evidence: PMID 3988731, 6706970, 7050120

146. Transport Reaction
   N-Acetyl-D-Glucosamine [lysosome] ⇌ N-Acetyl-D-Glucosamine [endoplasmic reticulum]
   Evidence: PMID 3988731, 6706970, 7050120

147. Transport Reaction
   Arachidonate [lysosome] → Arachidonate [endoplasmic reticulum]
   Evidence: PMID 11023036, 12739169, 12856180, 12883891, 1554704, 18021224, 4553030, 793184, 8725559, 8781017

148. Transport Reaction
   Hexadecanoate (N-C16:0) [lysosome] → Hexadecanoate (N-C16:0) [endoplasmic reticulum]
   Evidence: PMID 11023036, 12739169, 12856180, 12883891, 1554704, 18021224, 4553030, 793184, 8725559, 8781017

149. Postulated Transport Reaction
   N-Acetyl-D-Mannosamine [endoplasmic reticulum] → N-Acetyl-D-Mannosamine [extracellular space]
   Evidence: PMID 14739191, 14977409, 14998787, 16109384, 16171773, 16750224

150. Active Transport
   Cholate [cytosol] ⇌ Cholate [endoplasmic reticulum]
   Evidence: PMID 15975683

151. Solute Carrier Family 27 (Fatty Acid Transporter), Member 5 Tcdb:4.C.1.1.5 Tcdb:4.C.1.1.8
   Stearidonic Acid C18:4, N-3 [lysosome] → Stearidonic Acid C18:4, N-3 [endoplasmic reticulum]
   Genes: SLC27A5
   Evidence: PMID 11023036, 12739169, 12856180, 12883891, 1554704, 18021224, 4553030, 793184, 8725559, 8781017

152. Postulated Transport Reaction
   Choloyl Coenzyme A [endoplasmic reticulum] ⇌ Choloyl Coenzyme A [cytosol]
   Evidence: PMID 10884298, 6469982

153. Facilitated Diffusion
   Chenodeoxycholate [cytosol] ⇌ Chenodeoxycholate [endoplasmic reticulum]
   Evidence: PMID 15975683

154. Postulated Transport Reaction
   N-[(R)-Pantothenoyl]-L-Cysteinate [cytosol] ⇌ N-[(R)-Pantothenoyl]-L-Cysteinate [mitochondrion]
   Evidence: PMID 14598172, 1735445, 18406340, 1988962, 2351134, 2355017, 6361812, 7892212, 8132483

155. Transport Reaction
   3Alpha,7Alpha-Dihydroxy-5Beta-Cholestanate [cytosol] → 3Alpha,7Alpha-Dihydroxy-5Beta-Cholestanate [endoplasmic reticulum]
   Evidence: PMID 12543708

156. Transport Reaction
   3Alpha,7Alpha,12Alpha-Trihydroxy-5Beta-Cholestanoate [cytosol] → 3Alpha,7Alpha,12Alpha-Trihydroxy-5Beta-Cholestanoate [endoplasmic reticulum]
   Evidence: PMID 12543708

157. Transport Reaction
   Chenodeoxycholoyl Coenzyme A [endoplasmic reticulum] ⇌ Chenodeoxycholoyl Coenzyme A [cytosol]
   Evidence: PMID 10884298, 6469982

158. Vesicular Transport
   Cholesterol [lysosome] ⇌ Cholesterol [endoplasmic reticulum]
   Evidence: PMID 10772724, 12856181

159. Transport of Cholesterol into the Cytosol
   Cholesterol [endoplasmic reticulum] ⇌ Cholesterol [cytosol]
   Evidence: PMID 11229876
   Note: newly synthesized cholesterol may either be incorporated into membrane or transported out of enterocytes.

160. Transport Reaction
   Apoa1 [cytosol] → Apoa1 [endoplasmic reticulum]
   Evidence: PMID 12006608

161. Vesicular Transport
   Cytidine-5'-Diphosphatecholine [cytosol] ⇌ Cytidine-5'-Diphosphatecholine [endoplasmic reticulum]
   Evidence: PMID 11306702, 11494055, 64250, 9923963

162. Vesicular Transport
   Hexadecenoate (N-C16:1) [lysosome] → Hexadecenoate (N-C16:1) [endoplasmic reticulum]
   Evidence: PMID 11023036, 12739169, 12856180, 12883891, 1554704, 18021224, 4553030, 793184, 8725559, 8781017

163. Transport Reaction
   Linoleic Coenzyme A [cytosol] ⇌ Linoleic Coenzyme A [endoplasmic reticulum]
   Evidence: PMID 17466261

164. ATP-Binding Cassette (ABC) Tcdb:3.A.1.208.8
   H2O [cytosol] + ATP [cytosol] + Sulfotaurolithocholate [cytosol] → H+ [cytosol] + ADP [cytosol] + Orthophosphate [cytosol] + Sulfotaurolithocholate [extracellular space]
   Genes: ABCC1
   Evidence: PMID 17404808

165. Utilized Transport
   Orthophosphate [cytosol] + Sodium [cytosol] ⇌ Orthophosphate [endoplasmic reticulum] + Sodium [endoplasmic reticulum]
   Evidence: PMID 17466261

166. Utilized Transport
   Diphosphate [cytosol] + Orthophosphate [endoplasmic reticulum] ⇌ Orthophosphate [cytosol] + Diphosphate [endoplasmic reticulum]
   Evidence: PMID 8691743

167. Transport of 5-HPETE into the Enterocytes
   2 5(S)-Hydroperoxyeicosatetraenoic Acid [cytosol] ⇌ 2 5(S)-Hydroperoxyeicosatetraenoic Acid [endoplasmic reticulum]
   Genes: FABP1
   Evidence: PMID 9555061, 9054409, 9082452, 20522896, 19280719
   Note: crystal structure of LFAB revealed 2 binding sites (in contrast to IFAB which has 1:1 stoichiometry) for oleate (PMID: 9054409). LFAB is expressed in liver, kidney, intestine, pancreas, stomach and lung (PMCID: PMC2670638). Once the long chain fatty acids enter the enterocytes, bind to the FABP reversibly, for transport into the E.R. to reconstitute triacylglycerols (PMID: 20522896, PMID: 19280719).

168. Transport of Farnesyl Diphosphate into the Endoplasmic Reticulum
   Farnesyl Diphosphate [cytosol] ⇌ Farnesyl Diphosphate [endoplasmic reticulum]
   Note: required for cholesterol synthesis in E.R.

169. Transport of Lithocholate, Intracellular
   Lithocholate [endoplasmic reticulum] ⇌ Lithocholate [cytosol]
   Note: no evidence for such reaction,diffusion is assumed.

170. Intracellular Transport of Cortisone
   Cortisone [endoplasmic reticulum] ⇌ Cortisone [cytosol]
   Evidence: PMID 20649839, 16317684

171. Transport of W-Hydroxyl Arachidonic Acid, Intracellular
   H2O [endoplasmic reticulum] + ATP [endoplasmic reticulum] + W-Hydroxyl Arachidonic Acid [endoplasmic reticulum] → ADP [endoplasmic reticulum] + H+ [endoplasmic reticulum] + Orthophosphate [endoplasmic reticulum] + W-Hydroxyl Arachidonic Acid [cytosol]
   Evidence: PMID 24653705, 9831619, 5555776, 23104810
   Note: energy required for efflux of long chain fatty acids. We surmised that E. coli already possesses the ability to secrete FFA via native drug efflux pumps or other transport machinery and sought to identify the genes responsible in this study such that they could be overexpressed to allow improved production of FFA.

172. Transport of Prostaglandin E2, Endoplasmatic Reticulum
   Prostaglandin E2 [endoplasmic reticulum] ⇌ Prostaglandin E2 [cytosol]

173. Transport of 5Alpha-Cholest-7-En-3Beta-Ol, Endoplasmatic Reticulum
   5Alpha-Cholest-7-En-3Beta-Ol [cytosol] ⇌ 5Alpha-Cholest-7-En-3Beta-Ol [endoplasmic reticulum]

174. Transport of 15(R)-HEPE, Endoplasmatic Reticulum, Active Transport
   H2O [endoplasmic reticulum] + ATP [endoplasmic reticulum] + 15R-Hydroxy-5Z,8Z,11Z,13E,17Z-Eicosapentaenoic Acid [endoplasmic reticulum] → ADP [endoplasmic reticulum] + H+ [endoplasmic reticulum] + Orthophosphate [endoplasmic reticulum] + 15R-Hydroxy-5Z,8Z,11Z,13E,17Z-Eicosapentaenoic Acid [cytosol]
   Evidence: PMID 24653705, 9831619, 5555776, 23104810
   Note: Energy required for efflux of long chain fatty acids. We surmised that E. coli already possesses the ability to secrete FFA via native drug efflux pumps or other transport machinery and sought to identify the genes responsible in this study such that they could be overexpressed to allow improved production of FFA.

175. Transport of Succinic Semialdehyde, Mitochondrial
   Ecgoninium Methyl Ester [endoplasmic reticulum] ⇌ Ecgoninium Methyl Ester [cytosol]
   Note: No evidence found for such reaction, so diffusion assumed.

176. Transport of 12 Hydroxy Arachidonic Acid, Endoplasmatic Reticulum, Active Transport
   H2O [endoplasmic reticulum] + ATP [endoplasmic reticulum] + 12 Hydroxy Arachidonic Acid [endoplasmic reticulum] → ADP [endoplasmic reticulum] + H+ [endoplasmic reticulum] + Orthophosphate [endoplasmic reticulum] + 12 Hydroxy Arachidonic Acid [cytosol]
   Evidence: PMID 9831619, 5555776, 23104810
   Note: Energy required for efflux of long chain fatty acids. We surmised that E. coli already possesses the ability to secrete FFA via native drug efflux pumps or other transport machinery and sought to identify the genes responsible in this study such that they could be overexpressed to allow improved production of FFA.

177. Transport of 18 Hydroxy Arachidonic Acid, Endoplasmatic Reticulum, Active Transport
   H2O [endoplasmic reticulum] + ATP [endoplasmic reticulum] + 18 Hydroxy Arachidonic Acid [endoplasmic reticulum] → ADP [endoplasmic reticulum] + H+ [endoplasmic reticulum] + Orthophosphate [endoplasmic reticulum] + 18 Hydroxy Arachidonic Acid [cytosol]
   Evidence: PMID 9831619, 5555776, 23104810
   Note: Energy required for efflux of long chain fatty acids. We surmised that E. coli already possesses the ability to secrete FFA via native drug efflux pumps or other transport machinery and sought to identify the genes responsible in this study such that they could be overexpressed to allow improved production of FFA.

178. Transport of 16Alpha-Hydroxydehydroepiandrosterone, Endoplasmatic Reticulum
   H2O [cytosol] + ATP [cytosol] + 16Alpha-Hydroxydehydroepiandrosterone [endoplasmic reticulum] → H+ [cytosol] + ADP [cytosol] + Orthophosphate [cytosol] + 16Alpha-Hydroxydehydroepiandrosterone [cytosol]
   Evidence: PMID 15290871
   Note: Our studies indicate that several sex-steroid hormones are substrates for P-gp-mediated transport and are also able to induce P-gp expression at both the protein and mRNA level in vitro. Stimulation of P-gp ATPase catalytic activity by steroid hormones was also observed, suggesting physical interactions and identifying a need for further investigations to understand the in vivo effects of endogenous and synthetic steroid hormones on the expression and function of P-gp. Transport mechanism similar to extracellular space is assumed.

179. Transport of 5Alpha-Androstane-3, 17-Dione, Endoplasmatic Reticulum
   H2O [cytosol] + ATP [cytosol] + 5Alpha-Androstane-3,17-Dione [endoplasmic reticulum] → H+ [cytosol] + ADP [cytosol] + Orthophosphate [cytosol] + 5Alpha-Androstane-3,17-Dione [cytosol]
   Evidence: PMID 15290871
   Note: Our studies indicate that several sex-steroid hormones are substrates for P-gp-mediated transport and are also able to induce P-gp expression at both the protein and mRNA level in vitro. Stimulation of P-gp ATPase catalytic activity by steroid hormones was also observed, suggesting physical interactions and identifying a need for further investigations to understand the in vivo effects of endogenous and synthetic steroid hormones on the expression and function of P-gp. Transport mechanism similar to extracellular space is assumed.

180. Transport of Cholesterol-Ester-Palm, Endoplasmatic Reticulum, within Lipoproteins
   Cholest-5-En-3Beta-Yl Hexadecanoate [endoplasmic reticulum] → Cholest-5-En-3Beta-Yl Hexadecanoate [cytosol]
   Evidence: PMID 10998465
   Note: Lipids, retinyl palmitate, squalene and non-cholesterol sterols were measured at baseline and after 3, 4, 6, 9, 12 and 24 h postprandially in plasma, chylomicron, VLDL and VLDL bottom and, in six randomly chosen subjects, also in IDL, LDL and HDL. In the fasting samples, squalene was mainly transported in LDL and HDL, whereas in squalene-supplemented postprandium most of squalene was carried in the triglyceride-rich lipoproteins. Postprandial squalene and retinyl palmitate curves closely resembled each other. After the squalene-enriched dietary fat load, squalene was significantly increased co

181. Transport of (24S)-24-Hydroxycholesterol, Endoplasmatic Reticulum, within Lipoproteins
   (24S)-24-Hydroxycholesterol [endoplasmic reticulum] → (24S)-24-Hydroxycholesterol [cytosol]
   Evidence: PMID 10998465
   Note: Lipids, retinyl palmitate, squalene and non-cholesterol sterols were measured at baseline and after 3, 4, 6, 9, 12 and 24 h postprandially in plasma, chylomicron, VLDL and VLDL bottom and, in six randomly chosen subjects, also in IDL, LDL and HDL. In the fasting samples, squalene was mainly transported in LDL and HDL, whereas in squalene-supplemented postprandium most of squalene was carried in the triglyceride-rich lipoproteins. Postprandial squalene and retinyl palmitate curves closely resembled each other. After the squalene-enriched dietary fat load, squalene was significantly increased co

182. Transport of 25-Hydroxycholesterol, Endoplasmatic Reticulum, within Lipoproteins
   25-Hydroxycholesterol [endoplasmic reticulum] → 25-Hydroxycholesterol [cytosol]
   Evidence: PMID 10998465
   Note: Lipids, retinyl palmitate, squalene and non-cholesterol sterols were measured at baseline and after 3, 4, 6, 9, 12 and 24 h postprandially in plasma, chylomicron, VLDL and VLDL bottom and, in six randomly chosen subjects, also in IDL, LDL and HDL. In the fasting samples, squalene was mainly transported in LDL and HDL, whereas in squalene-supplemented postprandium most of squalene was carried in the triglyceride-rich lipoproteins. Postprandial squalene and retinyl palmitate curves closely resembled each other. After the squalene-enriched dietary fat load, squalene was significantly increased co

183. Transport of Desmosterol, Endoplasmatic Reticulum, within Lipoproteins
   Desmosterol [endoplasmic reticulum] → Desmosterol [cytosol]
   Evidence: PMID 10998465
   Note: Lipids, retinyl palmitate, squalene and non-cholesterol sterols were measured at baseline and after 3, 4, 6, 9, 12 and 24 h postprandially in plasma, chylomicron, VLDL and VLDL bottom and, in six randomly chosen subjects, also in IDL, LDL and HDL. In the fasting samples, squalene was mainly transported in LDL and HDL, whereas in squalene-supplemented postprandium most of squalene was carried in the triglyceride-rich lipoproteins. Postprandial squalene and retinyl palmitate curves closely resembled each other. After the squalene-enriched dietary fat load, squalene was significantly increased co

184. Transport of Cocaine, Endoplasmic Reticulum
   Cocaine [cytosol] ⇌ Cocaine [endoplasmic reticulum]
   Note: no evidence found for specific transporter

185. Transport of Lanosterol, Endoplasmic Reticulum
   Lanosterol [endoplasmic reticulum] → Lanosterol [cytosol]
   Note: no evidence found for specific transporter

186. Ammonia Er Transport, Diffusion
   Ammonium [cytosol] ⇌ Ammonium [endoplasmic reticulum]

187. Omega Hydroxy Testosterone Transport
   W Hydroxy Testosterone [cytosol] ⇌ W Hydroxy Testosterone [endoplasmic reticulum]

188. UDPgalactose Transport, Endoplasmatic Reticulum
   Uridine-5'-Diphosphate-D-Galactose [cytosol] → Uridine-5'-Diphosphate-D-Galactose [endoplasmic reticulum]

189. Phytoceramide Transport, Endoplasmatic Reticulum
   Phytoceramide [cytosol] → Phytoceramide [endoplasmic reticulum]

190. Dihydroceramide Transport, Endoplasmatic Reticulum
   Dihydroceramide [cytosol] → Dihydroceramide [endoplasmic reticulum]

191. Phytosphingosine Transport, from Er to Cytosol (Flippase?)
   Phytosphingosine [endoplasmic reticulum] → Phytosphingosine [cytosol]

192. Galactocerebroside Intracellular Transport
   D-Galactosyl-N-Acylsphingosine [cytosol] ⇌ D-Galactosyl-N-Acylsphingosine [endoplasmic reticulum]

193. Fatty Acid Intracellular Transport
   R Total [cytosol] ⇌ R Total [endoplasmic reticulum]

194. HMR 0020
   Cholesterol Ester [cytosol] ⇌ Cholesterol Ester [endoplasmic reticulum]

195. HMR 0467
   1-Phosphatidyl-1D-Myo-Inositol [cytosol] ⇌ 1-Phosphatidyl-1D-Myo-Inositol [endoplasmic reticulum]

196. HMR 0771
   Sphingomyelin [cytosol] ⇌ Sphingomyelin [endoplasmic reticulum]

197. HMR 0966
   5-Hydroxyeicosatetraenoate [cytosol] → 5-Hydroxyeicosatetraenoate [endoplasmic reticulum]

198. HMR 1306
   Prostaglandin-G2 [cytosol] ⇌ Prostaglandin-G2 [endoplasmic reticulum]

199. HMR 1311
   Prostaglandin H2 [cytosol] ⇌ Prostaglandin H2 [endoplasmic reticulum]

200. HMR 1316
   9S,11,15S-Trihydroxy-Thromboxa-5Z,13E-Dien-1-Oic Acid [cytosol] ⇌ 9S,11,15S-Trihydroxy-Thromboxa-5Z,13E-Dien-1-Oic Acid [endoplasmic reticulum]

201. HMR 1331
   Prostaglandin D2 [cytosol] ⇌ Prostaglandin D2 [endoplasmic reticulum]

202. Prostaglandin-Endoperoxide Synthase, EC 1.14.99.1
   2 H+ [cytosol] + Prostaglandin G1 [cytosol] ⇌ H2O [endoplasmic reticulum] + Prostaglandin H1 [cytosol]
   Genes: PTGS2 or PTGS1

203. 7Alpha-Hydroxycholest-4-En-3-One 12Alpha-Hydroxylase
   (25R)-3Alpha,7Alpha,12Alpha-Trihydroxy-5Beta-Cholestan-26-Oyl Coenzyme A [cytosol] ⇌ (25R)-3Alpha,7Alpha,12Alpha-Trihydroxy-5Beta-Cholestan-26-Oyl Coenzyme A [endoplasmic reticulum]
   Genes: CYP8B1
   Evidence: PMID 12543708

204. HMR 2569
   Timnodonic Acid C20:5, N-3 [cytosol] ⇌ Timnodonic Acid C20:5, N-3 [endoplasmic reticulum]

205. HMR 3953
   6-Phospho-D-Gluconate [cytosol] ⇌ 6-Phospho-D-Gluconate [endoplasmic reticulum]

206. HMR 6629
   Retinol [cytosol] ⇌ Retinol [endoplasmic reticulum]

207. HMR 7257
   Dolichyl Phosphate [endoplasmic reticulum] → Dolichyl Phosphate [cytosol]

208. HMR 7944
   Estrone 3-Sulfate [cytosol] ⇌ Estrone 3-Sulfate [endoplasmic reticulum]

209. HMR 7947
   Pregnenolone Sulfate [cytosol] ⇌ Pregnenolone Sulfate [endoplasmic reticulum]

210. HMR 7949
   Cholesterol Sulfate [cytosol] ⇌ Cholesterol Sulfate [endoplasmic reticulum]

211. HMR 9625
   1,2-Diacylglycerol-Ld-Pe-Pool [endoplasmic reticulum] → 1,2-Diacylglycerol-Ld-Pe-Pool [cytosol]

212. HMR 9626
   Sulfate [endoplasmic reticulum] ⇌ Sulfate [cytosol]

213. HMR 9627
   Galactosyl Glucosyl Ceramide [endoplasmic reticulum] ⇌ Galactosyl Glucosyl Ceramide [cytosol]

214. HMR 9628
   Glutathione Disulfide (Oxidized Glutathione) [endoplasmic reticulum] ⇌ Glutathione Disulfide (Oxidized Glutathione) [cytosol]

215. HMR 9629
   Glycophosphatidylinositol (Gpi) Signal Sequence (C-Terminal Peptide) [endoplasmic reticulum] ⇌ Glycophosphatidylinositol (Gpi) Signal Sequence (C-Terminal Peptide) [cytosol]

216. HMR 9630
   M3Gacpail Prot Heparan Sulfate [endoplasmic reticulum] ⇌ M3Gacpail Prot Heparan Sulfate [cytosol]

217. HMR 9631
   ({[(mannosyl),(phosphoethanolaminyl)]-dimannosyl},{phosphoethanolaminyl})-mannosyl-glucosaminyl-acylphosphatidylinositol-Protein (M4B) [endoplasmic reticulum] ⇌ ({[(mannosyl),(phosphoethanolaminyl)]-dimannosyl},{phosphoethanolaminyl})-mannosyl-glucosaminyl-acylphosphatidylinositol-Protein (M4B) [cytosol]

218. HMR 9634
   Ethanolamine Phosphate [endoplasmic reticulum] ⇌ Ethanolamine Phosphate [cytosol]

219. HMR 9716
   Deoxycholoyl Coenzyme A [endoplasmic reticulum] ⇌ Deoxycholoyl Coenzyme A [cytosol]

220. Lipid, Flip-Flop Intracellular Transport
   7Alpha-Hydroxycholest-4-En-3-One [cytosol] ⇌ 7Alpha-Hydroxycholest-4-En-3-One [endoplasmic reticulum]
   Evidence: PMID 12840657
   Note: cholesterol precursor, transport by "diffusion" -> actually beleived to be flip-flop mechanism (PMID: 12840657). NJ

221. Active Transport
   H2O [endoplasmic reticulum] + ATP [endoplasmic reticulum] + 7Alpha-Hydroxycholest-4-En-3-One [endoplasmic reticulum] → 7Alpha-Hydroxycholest-4-En-3-One [cytosol] + ADP [endoplasmic reticulum] + H+ [endoplasmic reticulum] + Orthophosphate [endoplasmic reticulum]
   Evidence: PMID 12543708

222. Transport of 3Alpha-Hydroxy-5Beta-Androstan-17-One, Endoplasmatic Reticulum
   H2O [cytosol] + ATP [cytosol] + 3Alpha-Hydroxy-5Beta-Androstan-17-One [endoplasmic reticulum] → H+ [cytosol] + ADP [cytosol] + Orthophosphate [cytosol] + 3Alpha-Hydroxy-5Beta-Androstan-17-One [cytosol]
   Evidence: PMID 15290871
   Note: Our studies indicate that several sex-steroid hormones are substrates for P-gp-mediated transport and are also able to induce P-gp expression at both the protein and mRNA level in vitro. Stimulation of P-gp ATPase catalytic activity by steroid hormones was also observed, suggesting physical interactions and identifying a need for further investigations to understand the in vivo effects of endogenous and synthetic steroid hormones on the expression and function of P-gp. Transport mechanism similar to extracellular space is assumed.

223. HMR 9177
   3Alpha-Hydroxy-5Beta-Androstan-17-One [cytosol] ⇌ 3Alpha-Hydroxy-5Beta-Androstan-17-One [endoplasmic reticulum]

Subsystem: Transport, Endoplasmic Reticular